# Cardiolipin Biosynthesis CL(18:2(9Z,12Z)/18:1(9Z)/16:0/18:4(6Z,9Z,12Z,15Z)) (SMP0217404)

Organism: Homo sapiens
Category: Metabolite Pathway / Metabolic

## Summary
Cardiolipin (CL) is an important component of the inner mitochondrial membrane where it constitutes about 20% of the total lipid composition. It is essential for the optimal function of numerous enzymes that are involved in mitochondrial energy metabolism (Wikipedia). Cardiolipin biosynthesis occurs mainly in the mitochondria, but there also exists an alternative synthesis route for CDP-diacylglycerol that takes place in the endoplasmic reticulum. This second route may supplement this pathway. All membrane-localized enzymes are coloured dark green in the image. First, dihydroxyacetone phosphate (or glycerone phosphate) from glycolysis is used by the cytosolic enzyme glycerol-3-phosphate dehydrogenase [NAD(+)] to synthesize sn-glycerol 3-phosphate. Second, the mitochondrial outer membrane enzyme glycerol-3-phosphate acyltransferase esterifies an acyl-group to the sn-1 position of sn-glycerol 3-phosphate to form 1-acyl-sn-glycerol 3-phosphate (lysophosphatidic acid or LPA). Third, the enzyme 1-acyl-sn-glycerol-3-phosphate acyltransferase converts LPA into phosphatidic acid (PA or 1,2-diacyl-sn-glycerol 3-phosphate) by esterifying an acyl-group to the sn-2 position of the glycerol backbone. PA is then transferred to the inner mitochondrial membrane to continue cardiolipin synthesis. Fourth, magnesium-dependent phosphatidate cytidylyltransferase catalyzes the conversion of PA into CDP-diacylglycerol. Fifth, CDP-diacylglycerol--glycerol-3-phosphate 3-phosphatidyltransferase synthesizes phosphatidylglycerophosphate (PGP). Sixth, phosphatidylglycerophosphatase and protein-tyrosine phosphatase dephosphorylates PGP to form phosphatidylglycerol (PG). Last, cardiolipin synthase catalyzes the synthesis of cardiolipin by transferring a phosphatidyl group from a second CDP-diacylglycerol to PG. It requires a divalent metal cation cofactor.

## References
PMID 24549054, PMID 7772607, PMID 14702039, PMID 17974005, PMID 15164054, PMID 10997877